One subsystem of 2702.327 (emmamglass/bacterialvaginosis_interactions), a genome-scale metabolic model of Gardnerella vaginalis: 11 reactions and 12 genes.
The model file names no subsystems; reactions are grouped by the subsystem or pathway that their identifiers have in BiGG, VMH, KEGG or MetaCyc, so a group may be only a fragment of its pathway.
Gene identifiers with a prefix, such as gvg:HMPREF0421_20507, appear to be sequence matches in KEGG and can belong to other species.

1. ATP:L-homoserine O-phosphotransferase, EC 2.7.1.39
   L-Homoserine + ATP → O-Phospho-L-homoserine + ADP + H+  (cytosol)
   Genes: gvg:HMPREF0421_20507 or gvh:HMPREF9231_1240

2. O-Phospho-L-homoserine phospho-lyase (adding water), EC 4.2.3.1, 4.2.99.2
   H2O + O-Phospho-L-homoserine → L-Threonine + Phosphate  (cytosol)
   Genes: gvh:HMPREF9231_0704

3. Homoserine Dehydrogenase, EC 1.1.1.3
   NAD + L-Homoserine ⇌ L-Aspartate4-semialdehyde + NADH + H+  (cytosol)
   Genes: gvg:HMPREF0421_20315

4. Homoserine Dehydrogenase, EC 1.1.1.3
   NADP + L-Homoserine ⇌ NADPH + H+ + L-Aspartate4-semialdehyde  (cytosol)
   Genes: gvg:HMPREF0421_20315

5. Aspartate-Semialdehyde Dehydrogenase, EC 1.2.1.11
   NADPH + H+ + 4-Phospho-L-aspartate ⇌ NADP + Phosphate + L-Aspartate4-semialdehyde  (cytosol)
   Genes: kci:CKCE_0405 or gvg:HMPREF0421_20040

6. Aspartate Kinase, EC 2.7.2.4
   ATP + L-Aspartate ⇌ 4-Phospho-L-aspartate + ADP  (cytosol)
   Genes: gvg:HMPREF0421_20042 or blo:BL0493

7. R09800, EC 3.5.4.44
   Ectoine + H2O ⇌ (2S)-2-acetamido-4-aminobutanoate  (cytosol)
   Genes: rsq:Rsph17025_3177

8. Creatine amidinohydrolase, EC 3.5.3.3
   Creatine + H2O → Urea + Sarcosine  (cytosol)
   Genes: bph:Bphy_6284

9. L-O-Phosphoserine phosphohydrolase, EC 3.1.3.3
   phosphoserine + H2O → Phosphate + L-Serine  (cytosol)
   Genes: gvg:HMPREF0421_20795

10. L-Serine Ammonia-Lyase, EC 4.2.1.13, 4.3.1.17, 4.3.1.19
   L-Serine → NH3 + Pyruvate  (cytosol)
   Genes: gvg:HMPREF0421_20456

11. L-Serine Hydro-Lyase [Adding 1-C-(Indol-3-Yl)Glycerol 3-Phosphate; L-Tryptophan And Glyceraldehyde-3-Phosphate-Forming], EC 4.2.1.20
   L-Serine + Indoleglycerol phosphate ⇌ H2O + L-Tryptophan + Glyceraldehyde3-phosphate  (cytosol)

Genes: gvg:HMPREF0421_20507, gvh:HMPREF9231_1240, gvg:HMPREF0421_20315, gvg:HMPREF0421_20042, blo:BL0493, gvh:HMPREF9231_0704, kci:CKCE_0405, gvg:HMPREF0421_20040, rsq:Rsph17025_3177, gvg:HMPREF0421_20456, bph:Bphy_6284, gvg:HMPREF0421_20795

Subsystem: Glycine, serine and threonine metabolism